2702.463 (emmamglass/bacterialvaginosis_interactions): Pentose phosphate pathway
Organism: Gardnerella vaginalis
16 reactions and 24 genes.
The model file names no subsystems; reactions are grouped by the subsystem or pathway that their identifiers have in BiGG, VMH, KEGG or MetaCyc, so a group may be only a fragment of its pathway.
Identifiers like stur:STURON_00823 are KEGG genes, often of other species, which seem to stand in for this genome's matching genes.

1. Phosphoglucomutase, EC 5.4.2.2, 5.4.2.7
   Ribose 1-phosphate ⇌ alpha-D-Ribose 5-phosphate  (cytosol)
   Genes: stur:STURON_00823 or gvh:HMPREF9231_1168 or jaz:YQ44_22100 or gvg:HMPREF0421_20388

2. Transketolase, EC 2.2.1.1
   alpha-D-Ribose 5-phosphate + D-Xylulose5-phosphate ⇌ Glyceraldehyde3-phosphate + Sedoheptulose7-phosphate  (cytosol)
   Genes: gva:HMPREF0424_0902 or apv:Apar_0129

3. D-Fructose 6-phosphate:D-glyceraldehyde-3-phosphate glycolaldehyde transferase, EC 2.2.1.1
   D-Xylulose5-phosphate + D-Erythrose4-phosphate ⇌ 6-O-phosphonato-beta-D-fructofuranose + Glyceraldehyde3-phosphate  (cytosol)
   Genes: gva:HMPREF0424_0902 or apv:Apar_0129

4. 2-Deoxy-D-Ribose-5-Phosphate Acetaldehyde-Lyase (D-Glyceraldehyde-3-Phosphate-Forming), EC 4.1.2.4
   deoxyribose-5-phosphate ⇌ Acetaldehyde + Glyceraldehyde3-phosphate  (cytosol)
   Genes: gvh:HMPREF9231_0152

5. Transaldolase, EC 2.2.1.2
   Glyceraldehyde3-phosphate + Sedoheptulose7-phosphate ⇌ D-fructose-6-phosphate + D-Erythrose4-phosphate  (cytosol)
   Genes: gvg:HMPREF0421_20790

6. Gluconokinase, EC 2.7.1.12
   GLCN + ATP ⇌ ADP + H+ + 6-Phospho-D-gluconate  (cytosol)
   Genes: gvg:HMPREF0421_20297

7. Phosphogluconate Dehydrogenase (Decarboxylating), EC 1.1.1.351, 1.1.1.44
   NADP + 6-Phospho-D-gluconate ⇌ NADPH + CO2 + D-Ribulose5-phosphate  (cytosol)
   Genes: gvg:HMPREF0421_20299 or snu:SPNA45_01674 or gvh:HMPREF9231_0192

8. Erythrose-4-Phosphate Epimerase, EC 5.1.3.1
   D-Ribulose5-phosphate ⇌ D-Xylulose5-phosphate  (cytosol)
   Genes: gvh:HMPREF9231_0758

9. D-Xylulose 5-Phosphate D-Glyceraldehyde-3-Phosphate-Lyase (Adding Phosphate; Acetyl-Phosphate-Forming), EC 4.1.2.22, 4.1.2.9
   Phosphate + D-Xylulose5-phosphate → H2O + Glyceraldehyde3-phosphate + Acetylphosphate  (cytosol)
   Genes: gvg:HMPREF0421_20576 or gva:HMPREF0424_0625

10. 5-phosphoribose isomerase, EC 5.3.1.6
   ribose-5-phosphate ⇌ D-Ribulose5-phosphate  (cytosol)
   Genes: gvg:HMPREF0421_20386

11. 6-Phosphogluconolactonase, EC 3.1.1.31
   6-phospho-D-glucono-1-5-lactone + H2O ⇌ H+ + 6-Phospho-D-gluconate  (cytosol)
   Genes: gvg:HMPREF0421_21328

12. Ribokinase, EC 2.7.1.15
   D-Ribose + ATP ⇌ ADP + H+ + ribose-5-phosphate  (cytosol)
   Genes: phau:PH4a_17015 or gvh:HMPREF9231_0149 or gvg:HMPREF0421_21161 or gvh:HMPREF9231_0080 or mbj:KQ51_01759

13. 5-phosphoribose pyrophosphorylase, EC 2.7.6.1
   ATP + ribose-5-phosphate ⇌ AMP + H+ + PRPP  (cytosol)
   Genes: gvg:HMPREF0421_21160

14. 6-phosphoglucose dehydrogenase, EC 1.1.1.49
   NADP + beta-D-Glucose 6-phosphate ⇌ NADPH + H+ + 6-phospho-D-glucono-1-5-lactone  (cytosol)
   Genes: gvg:HMPREF0421_21326

15. 2-Deoxy-D-ribose 1-phosphate 1,5-phosphomutase, EC 5.4.2.7
   deoxyribose-1-phosphate ⇌ deoxyribose-5-phosphate  (cytosol)
   Genes: jaz:YQ44_22100

16. Deoxyribokinase, EC 2.7.1.15
   ADP + H+ + deoxyribose-5-phosphate ⇌ Thyminose + ATP  (cytosol)
   Genes: phau:PH4a_17015 or gvh:HMPREF9231_0149 or gvg:HMPREF0421_21161 or gvh:HMPREF9231_0080 or mbj:KQ51_01759

Genes: gvh:HMPREF9231_0758, gvg:HMPREF0421_20299, snu:SPNA45_01674, gvh:HMPREF9231_0192, gva:HMPREF0424_0902, apv:Apar_0129, stur:STURON_00823, gvh:HMPREF9231_1168, jaz:YQ44_22100, gvg:HMPREF0421_20388, gvh:HMPREF9231_0152, gvg:HMPREF0421_20297, phau:PH4a_17015, gvh:HMPREF9231_0149, gvg:HMPREF0421_21161, gvh:HMPREF9231_0080, mbj:KQ51_01759, gvg:HMPREF0421_20576, gva:HMPREF0424_0625, gvg:HMPREF0421_21160, gvg:HMPREF0421_21328, gvg:HMPREF0421_21326, gvg:HMPREF0421_20386, gvg:HMPREF0421_20790